One subsystem of Path2Models BMID000000140555, a genome-scale metabolic model of Brucella melitensis (strain M5-90): 26 reactions and 34 genes.
The model assigns no subsystems; reactions are grouped by the KEGG pathway of their KEGG reaction, so a group may be only a fragment of its pathway. Arrows are two-way because the pipeline did not curate directions.

1. oxalosuccinate carboxy-lyase (2-oxoglutarate-forming), EC 1.1.1.41, 1.1.1.42, 4.1.1.-
   H(+) + oxalatosuccinate(3-) <=> CO(2) + 2-oxoglutarate  (intracellular)
   Genes: BM590_A1197

2. R00621, EC 1.2.4.2
   2 H(+) + 2-oxoglutarate + Thiamine diphosphate <=> CO(2) + 3-Carboxy-1-hydroxypropyl-ThPP  (intracellular)
   Genes: BM590_A1910 or BM590_A1124 or BM590_A1905 or BM590_A1909 or BM590_B0499

3. R03316, EC 1.2.4.2
   [Dihydrolipoyllysine-residue succinyltransferase] S-succinyldihydrolipoyllysine + Thiamine diphosphate <=> 3-Carboxy-1-hydroxypropyl-ThPP + Enzyme N6-(lipoyl)lysine  (intracellular)
   Genes: BM590_A1910 or BM590_A1124 or BM590_A1905 or BM590_A1909 or BM590_B0499

4. R03270, EC 1.2.4.1
   H(+) + [Dihydrolipoyllysine-residue acetyltransferase] S-acetyldihydrolipoyllysine + Thiamine diphosphate <=> 2-Hydroxyethyl-ThPP + Enzyme N6-(lipoyl)lysine  (intracellular)
   Genes: BM590_A1126 or BM590_A1127 or BM590_A1124 or BM590_A1125 or BM590_A1905 or BM590_B0036 or BM590_B0499 or BM590_B1081

5. pyruvate:thiamin diphosphate acetaldehydetransferase (decarboxylating), EC 1.2.4.1, 2.2.1.6, 4.1.1.1
   H(+) + H(+) + pyruvate + Thiamine diphosphate <=> CO(2) + 2-Hydroxyethyl-ThPP  (intracellular)
   Genes: BM590_A1126 or BM590_A1127 or BM590_A1389 or BM590_A1390 or BM590_B0913 or BM590_A1124 or BM590_A1125 or BM590_A1905 or BM590_B0036 or BM590_B0499 or BM590_B1081

6. ATP:oxaloacetate carboxy-lyase (transphosphorylating;phosphoenolpyruvate-forming), EC 4.1.1.49
   CO(2) + ADP + phosphoenolpyruvate <=> ATP + oxaloacetate  (intracellular)
   Genes: BM590_A2075

7. acetyl-CoA:oxaloacetate C-acetyltransferase (thioester-hydrolysing), EC 2.3.3.1, 2.3.3.3, 4.1.3.7
   H2O + acetyl-CoA(4-) + oxaloacetate <=> H(+) + CoA + citrate  (intracellular)
   Genes: BM590_A1148 or BM590_B0162 or BM590_B0844

8. citrate hydro-lyase (cis-aconitate-forming), EC 4.2.1.3, 4.2.1.4
   H2O + cis-aconitate(3-) <=> citrate  (intracellular)
   Genes: BM590_A0091

9. acetyl-CoA:oxaloacetate C-acetyltransferase [(pro-S)-carboxymethyl-forming, ADP-phosphorylating], EC 2.3.3.8, 4.1.3.6
   CoA + citrate + ATP <=> acetyl-CoA(4-) + oxaloacetate + ADP + phosphate  (intracellular)
   Genes: BM590_A1148 or BM590_B0162 or BM590_B0844

10. acetyl-CoA:enzyme N6-(dihydrolipoyl)lysine S-acetyltransferase, EC 2.3.1.12
   dihydrolipoylprotein + acetyl-CoA(4-) <=> CoA + [Dihydrolipoyllysine-residue acetyltransferase] S-acetyldihydrolipoyllysine  (intracellular)
   Genes: BM590_A1125 or BM590_B0036 or BM590_B1081 or BM590_A1124 or BM590_A1126 or BM590_A1127 or BM590_A1905 or BM590_B0499

11. pyruvate:ferredoxin 2-oxidoreductase (CoA-acetylating), EC 1.2.7.-, 1.2.7.1
   H(+) + CO(2) + reduced ferredoxin + acetyl-CoA(4-) <=> CoA + oxidized ferredoxin + pyruvate  (intracellular)
   Genes: BM590_A1124 or BM590_A1125 or BM590_A1126 or BM590_A1127 or BM590_A1905 or BM590_B0036 or BM590_B0499 or BM590_B1081

12. 2-oxoglutarate:ferredoxin oxidoreductase (decarboxylating), EC 1.2.7.3
   2 H(+) + CO(2) + 2 reduced ferredoxin + succinyl-CoA(5-) <=> CoA + 2 oxidized ferredoxin + 2-oxoglutarate  (intracellular)
   Genes: BM590_A1124 or BM590_A1905 or BM590_A1909 or BM590_A1910 or BM590_B0499

13. Isocitrate:NAD+ oxidoreductase (decarboxylating), EC 1.1.1.286, 1.1.1.41
   NAD(+) + isocitrate(3-) <=> NADH(2-) + CO(2) + 2-oxoglutarate  (intracellular)
   Genes: BM590_A1197

14. GTP:oxaloacetate carboxy-lyase (adding GTP;phosphoenolpyruvate-forming), EC 4.1.1.32
   H(+) + oxaloacetate + GTP <=> CO(2) + GDP(2-) + phosphoenolpyruvate  (intracellular)
   Genes: BM590_A2075

15. ITP:oxaloacetate carboxy-lyase (adding ITP; phosphoenolpyruvate-forming), EC 4.1.1.32, 4.1.1.49
   H(+) + CO(2) + phosphoenolpyruvate + IDP <=> ITP(3-) + oxaloacetate  (intracellular)
   Genes: BM590_A2075

16. Succinate:CoA ligase (IDP-forming), EC 6.2.1.4
   H(+) + phosphate + IDP + succinyl-CoA(5-) <=> CoA + succinate(2-) + ITP(3-)  (intracellular)
   Genes: BM590_A1911 or BM590_A1912

17. Succinate:CoA ligase (ADP-forming), EC 6.2.1.4, 6.2.1.5
   ADP + phosphate + succinyl-CoA(5-) <=> CoA + succinate(2-) + ATP  (intracellular)
   Genes: BM590_A1911 or BM590_A1912

18. Succinate:CoA ligase (GDP-forming), EC 6.2.1.4
   H(+) + CoA + succinate(2-) + GTP <=> GDP(2-) + phosphate + succinyl-CoA(5-)  (intracellular)
   Genes: BM590_A1911 or BM590_A1912

19. succinyl-CoA:enzyme N6-(dihydrolipoyl)lysine S-succinyltransferase, EC 2.3.1.61
   dihydrolipoylprotein + succinyl-CoA(5-) <=> CoA + [Dihydrolipoyllysine-residue succinyltransferase] S-succinyldihydrolipoyllysine  (intracellular)
   Genes: BM590_A1909 or BM590_A1124 or BM590_A1905 or BM590_A1910 or BM590_B0499

20. Succinate:ubiquinone oxidoreductase, EC 1.3.5.1
   succinate(2-) + Ubiquinone <=> Ubiquinol + fumarate(2-)  (intracellular)
   Genes: BM590_A1886 or BM590_A1887 or BM590_A1888 or BM590_A1889

21. (S)-malate hydro-lyase (fumarate-forming), EC 4.2.1.2
   H2O + fumarate(2-) <=> (S)-malate  (intracellular)
   Genes: BM590_A0967 or BM590_B0188

22. (S)-malate:NAD+ oxidoreductase, EC 1.1.1.299, 1.1.1.37, 1.1.1.38
   H(+) + NADH(2-) + oxaloacetate <=> NAD(+) + (S)-malate  (intracellular)
   Genes: BM590_A1913

23. enzyme N6-(dihydrolipoyl)lysine:NAD+ oxidoreductase, EC 1.8.1.4
   H(+) + NADH(2-) + Enzyme N6-(lipoyl)lysine <=> dihydrolipoylprotein + NAD(+)  (intracellular)
   Genes: BM590_A1124 or BM590_A1905 or BM590_B0499 or BM590_A1909 or BM590_A1910 or BM590_B0034 or BM590_B0496 or BM590_B0497 or BM590_B0498 or BM590_B1079 or BM590_A1125 or BM590_A1126 or BM590_A1127 or BM590_B0036 or BM590_B1081

24. Pyruvate:carbon-dioxide ligase (ADP-forming), EC 6.4.1.1
   pyruvate + ATP + bicarbonate <=> H(+) + oxaloacetate + ADP + phosphate  (intracellular)
   Genes: BM590_A1774

25. Isocitrate:NADP+ oxidoreductase, EC 1.1.1.42
   H(+) + oxalatosuccinate(3-) + NADPH <=> NADP(+) + isocitrate(3-)  (intracellular)
   Genes: BM590_A1197

26. isocitrate hydro-lyase (cis-aconitate-forming), EC 4.2.1.3
   H2O + cis-aconitate(3-) <=> isocitrate(3-)  (intracellular)
   Genes: BM590_A0091

Subsystem: Citrate cycle (TCA cycle)